1946503.0 (lanl/friendlyNets): genome-scale metabolic model of Faecalibacterium sp. UBA1360
File 1946503.0.xml in the GitHub repository lanl/friendlyNets.

The model has 968 reactions, 929 metabolites and 644 genes. Metabolites by compartment: cytosol 847, extracellular space 82.
The model file names no subsystems; reactions are grouped by the subsystem or pathway that their identifiers have in BiGG, VMH, KEGG or MetaCyc, so a group may be only a fragment of its pathway.

Subsystems (reactions, genes):
- Reactions with no subsystem: 212, 193
- Transport: 89, 104
- Exchange and demand reactions: 85, 0
- Purine metabolism: 58, 40
- Pyrimidine metabolism: 56, 34
- Porphyrin and chlorophyll metabolism: 35, 19
- Fatty acid biosynthesis: 24, 15
- Cysteine and methionine metabolism: 17, 18
- Arginine and proline metabolism: 17, 16
- Glycine, serine and threonine metabolism: 16, 15
- Glycolysis / Gluconeogenesis: 15, 23
- Pentose and glucuronate interconversions: 13, 13
- Nicotinate and nicotinamide metabolism: 13, 11
- Alanine, aspartate and glutamate metabolism: 12, 21
- Pentose phosphate pathway: 12, 12
- Pantothenate and CoA biosynthesis: 11, 10
- Histidine metabolism: 11, 10
- Amino sugar and nucleotide sugar metabolism: 11, 10
- Phenylalanine, tyrosine and tryptophan biosynthesis: 11, 10
- Terpenoid backbone biosynthesis: 11, 6
- Ubiquinone and other terpenoid-quinone biosynthesis: 11, 5
- One carbon pool by folate: 10, 7
- Valine, leucine and isoleucine biosynthesis: 10, 9
- Lysine biosynthesis: 10, 7
- Galactose metabolism: 10, 12
- Starch and sucrose metabolism: 9, 12
- Riboflavin metabolism: 9, 5
- Thiamine metabolism: 9, 7
- Pyruvate metabolism: 8, 12
- Peptidoglycan biosynthesis: 7, 6
- Citrate cycle (TCA cycle): 6, 6
- Glyoxylate and dicarboxylate metabolism: 6, 7
- Fatty acid elongation: 6, 1
- Fructose and mannose metabolism: 6, 7
- Propanoate metabolism: 6, 8
- Vitamin B6 metabolism: 6, 4
- Streptomycin biosynthesis: 5, 6
- Valine, leucine and isoleucine degradation: 5, 3
- Glycerophospholipid metabolism: 5, 3
- biotin biosynthesis I: 5, 3
- Folate biosynthesis: 4, 4
- molybdenum cofactor biosynthesis: 4, 4
- Methane metabolism: 3, 4
- Biotin metabolism: 3, 2
- D-Glutamine and D-glutamate metabolism: 3, 3
- Sulfur metabolism: 3, 2
- Glycerolipid metabolism: 3, 3
- ubiquinol-8 biosynthesis (eukaryotic): 3, 0
- glycine biosynthesis II: 3, 0
- Lysine degradation: 2, 1
- Taurine and hypotaurine metabolism: 2, 2
- Phenylalanine metabolism: 2, 6
- Carbon fixation in photosynthetic organisms: 2, 3
- Nitrogen metabolism: 2, 2
- Tyrosine metabolism: 2, 1
- D-Alanine metabolism: 2, 2
- Butanoate metabolism: 2, 4
- long-chain fatty acid activation: 2, 3
- superpathway of chorismate metabolism: 2, 0
- L-methionine biosynthesis I: 2, 0
- sulfide oxidation III (persulfide dioxygenase): 2, 0
- 2-aminoethylphosphonate degradation III: 2, 0
- Biosynthesis of siderophore group nonribosomal peptides: 1, 1
- Benzoate degradation: 1, 1
- S-adenosyl-L-methionine cycle I: 1, 1
- (aminomethyl)phosphonate degradation: 1, 1
- 2-deoxy-D-glucose 6-phosphate degradation: 1, 3
- Fatty Acid Degradation: 1, 1
- L-lysine biosynthesis I: 1, 1
- rubber biosynthesis: 1, 1
- glycerol degradation V: 1, 1
- Glutathione metabolism: 1, 1
- ATP biosynthesis: 1, 16
- superpathway of methylglyoxal degradation: 1, 1
- ophiobolin F biosynthesis: 1, 1
- aerobic respiration I (cytochrome c): 1, 4
- Selenocompound metabolism: 1, 1
- Carbon fixation pathways in prokaryotes: 1, 4
- beta-Alanine metabolism: 1, 1
- Lipopolysaccharide biosynthesis: 1, 3
- 9-decynoate biosynthesis: 1, 3
- muropeptide degradation: 1, 1
- sedoheptulose bisphosphate bypass: 1, 2
- Xylene degradation: 1, 1
- thiamine diphosphate biosynthesis I (E. coli): 1, 1
- base-degraded thiamine salvage: 1, 1
- methylerythritol phosphate pathway I: 1, 1
- glycogen degradation I: 1, 2
- Tryptophan metabolism: 1, 0
- L-lysine degradation VII: 1, 0
- poly(ribitol phosphate) wall teichoic acid biosynthesis I (B. subtilis): 1, 0
- enterobacterial common antigen biosynthesis: 1, 0
- trehalose biosynthesis I: 1, 0
- pyridoxal 5'-phosphate biosynthesis II: 1, 0
- mixed acid fermentation: 1, 0
- L-cysteine degradation II: 1, 0
- sulfur oxidation II (Fe+3-dependent): 1, 0

Biomass reaction biomass: 0.00719528 Siroheme + 0.00719528 Mn2+ + 0.0544956 L-Tryptophan + 0.00309563 Stearoyllipoteichoic acid (n=24), linked, unsubstituted + 0.00719528 Sulfate + 0.00309563 Stearoyllipoteichoic acid (n=24), linked, glucose substituted + 0.0251172 phosphatidylethanolamine dioctadecanoyl + 0.00719528 Heme + 0.0251172 Stearoylcardiolipin (B. subtilis) + 0.00309563 Stearoyllipoteichoic acid (n=24), linked, N-acetyl-D-glucosamine + 0.00309563 tcam + 0.00719528 Ca2+ + 0.00719528 GSH + 0.00719528 Zn2+ + 0.00309563 Stearoyllipoteichoic acid (n=24), linked, D-alanine substituted + 0.00719528 Cl- + 0.0116907 dGTP + 0.00719528 S-Adenosyl-L-methionine + 0.409331 Glycine + 0.176189 L-Phenylalanine + RNA transcription + Protein biosynthesis + 0.161028 L-Proline + 0.00719528 Calomide + 0.00719528 Tetrahydrofolate + 0.00719528 FAD + 0.0151845 TTP + 0.0424026 GTP + 0.00309563 glycerol teichoic acid (n=45), linked, unsubstituted + 0.11104 L-Tyrosine + 0.0251172 Phosphatidylglycerol dioctadecanoyl + 0.186842 L-Threonine + 0.267561 L-Alanine + 0.0261242 CTP + 0.261005 L-Glutamine + 41.2914 ATP + 0.00719528 NADP + 0.056954 L-Cysteine + 0.00719528 Fe2+ + 0.00719528 BIOT + 0.193398 L-Arginine + 0.00719528 Putrescine + 0.34746 L-Leucine + 0.00719528 UDP-N-acetylglucosamine + 0.00719528 CoA + 0.00719528 ACP + 0.00719528 Spermidine + 0.148326 L-Aspartate + 0.00719528 TPP + 0.00309563 glycerol teichoic acid (n=45), linked, D-ala substituted + 0.00719528 Mg + 0.00309563 Bactoprenyl diphosphate + 0.00719528 NAD + DNA replication + 0.261005 L-Glutamate + 0.00309563 Peptidoglycan polymer (n subunits) + 0.0151845 dATP + 0.00719528 FMN + 0.00719528 K+ + 0.216753 L-Serine + 0.00719528 Menaquinone 8 + 0.307716 L-Valine + 0.148326 L-Asparagine + 41.257 H+ + 0.0819482 L-Histidine + 0.113498 L-Methionine + 0.0116907 dCTP + 0.00719528 Riboflavin + 0.270429 L-Isoleucine + 0.0282247 UTP + 0.00719528 5-Methyltetrahydrofolate + 0.00719528 fe3 + 0.323695 L-Lysine + 0.00719528 10-Formyltetrahydrofolate + 0.00309563 glycerol teichoic acid (n=45), linked, glucose substituted + 0.00719528 Ubiquinone-8 + 0.00719528 Co2+ + 0.00719528 Cu2+ + 0.00719528 Pyridoxal phosphate + 0.00719528 2-Demethylmenaquinone 8 => Biomass + 0.00719528 Cobinamide + 41.2498 Phosphate + 0.00719528 apo-ACP + 0.00719528 Dimethylbenzimidazole + 41.257 ADP + 0.0123825 Peptidoglycan polymer (n-1 subunits) + 45.354 H2O + 0.184897 PPi